AGORA2 Clostridium difficile NAP08: Nucleotide interconversion
Organism: Clostridium difficile NAP08
53 reactions and 31 genes.

reaction | equation | compartment | EC | gene rule | PMID
2,3-Cyclic UMP 3-nucleotidohydrolase | 2,3-cyclic UMP(1-) + H2O → 3-UMP(2-) + H+ | cytosol | 3.1.4.16 | (525259.3.peg.1721 and 525259.3.peg.1722) or (525259.3.peg.3263 and 525259.3.peg.3264) | -
2,3-Cyclic CMP 3-nucleotidohydrolase | 2,3-Cyclic CMP + H2O → 3-cmp + H+ | cytosol | 3.1.4.16 | (525259.3.peg.1721 and 525259.3.peg.1722) or (525259.3.peg.3263 and 525259.3.peg.3264) | -
2,3-Cyclic AMP 3-nucleotidohydrolase | 2,3-Cyclic AMP + H2O → 3-AMP(2-) + H+ | cytosol | 3.1.4.16 | (525259.3.peg.1721 and 525259.3.peg.1722) or (525259.3.peg.3263 and 525259.3.peg.3264) | -
2,3-Cyclic GMP 3-nucleotidohydrolase | 2,3-Cyclic GMP + H2O → 3-GMP + H+ | cytosol | 3.1.4.16 | (525259.3.peg.1721 and 525259.3.peg.1722) or (525259.3.peg.3263 and 525259.3.peg.3264) | -
Adenylate Kinase | AMP + ATP ⇌ 2 ADP | cytosol | 2.7.4.3 | 525259.3.3370_17.peg | -
adenylate kinase (dTTP) | AMP + dTTP ⇌ ADP + dTDP | cytosol | - | 525259.3.3370_17.peg | -
adenylate kinase (Inorganic triphosphate) | AMP + triphosphate(5-) ⇌ ADP + Diphosphate | cytosol | 2.7.4.3 | 525259.3.peg.3370 | -
Adentylate Kinase (GTP) | AMP + GTP ⇌ ADP + GDP | cytosol | 2.7.4.10, 2.7.4.4 | 525259.3.3370_17.peg | -
adenylate kinase (CTP) | AMP + CTP ⇌ ADP + CDP | cytosol | - | 525259.3.3370_17.peg | -
Cytidylate Kinase (CMP) | ATP + CMP ⇌ ADP + CDP | cytosol | 2.7.4.14, 2.7.4.25 | 525259.3.peg.529 | -
Ribonucleoside-Diphosphate Reductase (CDP) | CDP + Reduced thioredoxin → dCDP + H2O + Oxidized thioredoxin | cytosol | 1.17.4.1 | 525259.3.peg.1245 and 525259.3.peg.1246 | -
adenylate kinase (dCTP) | AMP + dCTP ⇌ ADP + dCDP | cytosol | - | 525259.3.3370_17.peg | -
Cytidylate Kinase (dCMP) | ATP + dCMP ⇌ ADP + dCDP | cytosol | 2.7.4.13, 2.7.4.14, 2.7.4.25 | 525259.3.peg.529 | -
ADPribose Diphosphatase | ADPribose + H2O → AMP + 2 H+ + alpha-D-Ribose 5-phosphate | cytosol | 3.6.1.13 | 525259.3.peg.2602 or 525259.3.peg.585 | -
Adenylosuccinate Synthase | L-aspartate + GTP + IMP → N6-(1,2-Dicarboxyethyl)-AMP + GDP + 2 H+ + phosphate | cytosol | 6.3.4.4 | 525259.3.3066.peg | -
3, 5-Bisphosphate Nucleotidase | H2O + adenosine 3,5-bismonophosphate(4-) → AMP + phosphate | cytosol | 3.1.3.7, 3.1.3.97 | - | -
ATPcytidine 5-Phosphotransferase | ATP + Cytidine → ADP + CMP + H+ | cytosol | 2.7.1.213, 2.7.1.48 | 525259.3.peg.2214 | -
cytidine kinase (GTP) | Cytidine + GTP → CMP + GDP + H+ | cytosol | 2.7.1.213, 2.7.1.48 | 525259.3.peg.2214 | -
ITPcytidine 5-phosphotransferase | Cytidine + ITP(3-) → CMP + H+ + IDP(3-) | cytosol | 2.7.4.14 | 525259.3.peg.529 | -
UTPcytidine 5-phosphotransferase | Cytidine + UTP → CMP + H+ + UDP | cytosol | 2.7.1.48 | 525259.3.peg.2214 | -
Deoxyguanylate Kinase (dGMP:ATP) | ATP + dGMP ⇌ ADP + dGDP | cytosol | 2.7.4.12, 2.7.4.13, 2.7.4.8 | 525259.3.peg.740 | -
adenylate kinase (dGTP) | AMP + dGTP ⇌ ADP + dGDP | cytosol | - | 525259.3.3370_17.peg | -
Deoxyuridine Phosphorylase | Deoxyuridine + phosphate ⇌ 2-Deoxy-D-ribose 1-phosphate + uracil | cytosol | 2.4.2.1, 2.4.2.2, 2.4.2.3, 2.4.2.4 | 525259.3.peg.2606 | -
IMP Dehydrogenase | H2O + IMP + NAD+ → H+ + NADH + Xanthosine 5-phosphate | cytosol | 1.1.1.205 | 525259.3.3260_19.peg | -
GMP Synthase | ATP + L-glutamine + H2O + Xanthosine 5-phosphate → AMP + L-glutamate + GMP + 2 H+ + Diphosphate | cytosol | 6.3.5.2 | 525259.3.1004_17.peg | -
Guanylate Kinase (GMP:ATP) | ATP + GMP ⇌ ADP + GDP | cytosol | 2.7.4.8 | 525259.3.peg.740 | -
guanylate kinase (GMPdATP) | dATP + GMP ⇌ dADP + GDP | cytosol | 2.7.4.8 | 525259.3.peg.740 | -
adenylate kinase (dATP) | AMP + dATP ⇌ ADP + dADP | cytosol | - | 525259.3.3370_17.peg | -
ATP:AMP Phosphotransferase Ec:2.7.4.11 | ATP + dAMP(2-) ⇌ ADP + dADP | cytosol | 2.7.4.11 | 525259.3.peg.3370 | -
5-Nucleotidase (GMP) | GMP + H2O → Guanosine + phosphate | cytosol | 3.1.3.5 | 525259.3.peg.788 | -
5-Nucleotidase (XMP) | H2O + Xanthosine 5-phosphate → phosphate + xanthosine | cytosol | 3.1.3.5 | 525259.3.peg.788 | -
Purine-Nucleoside Phosphorylase (Xanthosine) | phosphate + xanthosine ⇌ alpha-D-Ribose 1-phosphate + Xanthine | cytosol | 2.4.2.-, 2.4.2.1 | 525259.3.peg.2606 | -
Purine-Nucleoside Phosphorylase (Adenosine) | Adenosine + phosphate ⇌ Adenine + alpha-D-Ribose 1-phosphate | cytosol | 2.4.2.1 | 525259.3.peg.2606 | -
adenine deaminase | Adenine + H2O + H+ → Hypoxanthine + Ammonium | cytosol | 3.5.4.2 | 525259.3.peg.494 or 525259.3.peg.525 | -
hypoxanthine dehydrogenase | H2O + Hypoxanthine + NAD+ → H+ + NADH + Xanthine | cytosol | 1.17.1.4 | (525259.3.peg.152 and 525259.3.peg.153) or 525259.3.peg.159 or 525259.3.peg.1612 | -
5-Nucleotidase (dAMP) | dAMP(2-) + H2O → 2-deoxyadenosine + phosphate | cytosol | 3.1.3.5, 3.1.3.89 | 525259.3.peg.788 | -
Deoxyadenosine Deaminase | 2-deoxyadenosine + H2O + H+ → Deoxyinosine + Ammonium | cytosol | 3.5.4.4 | 525259.3.peg.606 | -
5-Nucleotidase (AMP) | AMP + H2O → Adenosine + phosphate | cytosol | 3.1.3.5 | 525259.3.peg.788 | -
5-Nucleotidase (dGMP) | dGMP + H2O → Deoxyguanosine + phosphate | cytosol | 3.1.3.5, 3.1.3.89 | 525259.3.peg.788 | -
Ribonucleoside-Diphosphate Reductase (ADP) | ADP + Reduced thioredoxin → dADP + H2O + Oxidized thioredoxin | cytosol | 1.17.4.1 | 525259.3.peg.1245 and 525259.3.peg.1246 | -
Ribonucleoside-Diphosphate Reductase (GDP) | GDP + Reduced thioredoxin → dGDP + H2O + Oxidized thioredoxin | cytosol | 1.17.4.1 | 525259.3.peg.1245 and 525259.3.peg.1246 | -
Ribonucleoside-Diphosphate Reductase (UDP) | Reduced thioredoxin + UDP → dUDP + H2O + Oxidized thioredoxin | cytosol | 1.17.4.1 | 525259.3.peg.1245 and 525259.3.peg.1246 | -
adenylate kinase (dUTP) | AMP + dUTP ⇌ ADP + dUDP | cytosol | - | 525259.3.3370_17.peg | -
ATP:dUMP Phosphotransferase | ATP + dUMP ⇌ ADP + dUDP | cytosol | 3.2.1.18 | 525259.3.peg.86 | -
ribonucleoside-triphosphate reductase (ATP) | ATP + Reduced thioredoxin → dATP + H2O + Oxidized thioredoxin | cytosol | 1.17.4.2 | 525259.3.peg.3607 | -
ribonucleoside-triphosphate reductase (GTP) | GTP + Reduced thioredoxin → dGTP + H2O + Oxidized thioredoxin | cytosol | 1.17.4.2 | 525259.3.peg.3607 | -
ribonucleoside-triphosphate reductase (CTP) | CTP + Reduced thioredoxin → dCTP + H2O + Oxidized thioredoxin | cytosol | 1.17.4.2 | 525259.3.peg.3607 | -
ribonucleoside-triphosphate reductase (UTP) | Reduced thioredoxin + UTP → dUTP + H2O + Oxidized thioredoxin | cytosol | 1.17.4.2 | 525259.3.peg.3607 | -
Sulfate Adenylyltransferase | ATP + H+ + sulfate → 5-adenylyl sulfate(2-) + Diphosphate | cytosol | 2.7.7.4 | 525259.3.2482_4.peg or 525259.3.2483_11.peg | -
Thymidylate Synthase | dUMP + 5,10-Methylenetetrahydrofolate → 7,8-Dihydrofolate + dTMP | cytosol | 2.1.1.45 | - | -
DTMP Kinase | ATP + dTMP → ADP + dTDP | cytosol | 2.7.4.12, 2.7.4.13, 2.7.4.9 | 525259.3.peg.2962 or 525259.3.peg.3577 | -
UMP Kinase | ATP + UMP ⇌ ADP + UDP | cytosol | 2.7.4.14, 2.7.4.22, 2.7.4.4 | 525259.3.peg.86 | -
Uridine triphosphate:AMP phosphotransferase | AMP + UTP ⇌ ADP + UDP | cytosol | 2.7.4.10 | 525259.3.3370_17.peg | -

Genes: 525259.3.peg.1721, 525259.3.peg.1722, 525259.3.peg.3263, 525259.3.peg.3264, 525259.3.peg.494, 525259.3.peg.525, 525259.3.3370_17.peg, 525259.3.peg.3370, 525259.3.peg.2602, 525259.3.peg.585, 525259.3.3066.peg, 525259.3.peg.2214, 525259.3.peg.529, 525259.3.peg.606, 525259.3.peg.740, 525259.3.peg.2962, 525259.3.peg.3577, 525259.3.peg.2606, 525259.3.1004_17.peg, 525259.3.peg.152, 525259.3.peg.153, 525259.3.peg.159, 525259.3.peg.1612, 525259.3.3260_19.peg, 525259.3.peg.788, 525259.3.peg.1245, 525259.3.peg.1246, 525259.3.peg.3607, 525259.3.2482_4.peg, 525259.3.2483_11.peg, 525259.3.peg.86